One subsystem of Gut microbiome atlas model msp_1070, a genome-scale metabolic model of [Butyricicoccus] pullicaecorum (metagenomic species pangenome msp_1070): 4 reactions.
The model file names no subsystems; reactions are grouped by the subsystem or pathway that their identifiers have in BiGG, VMH, KEGG or MetaCyc, so a group may be only a fragment of its pathway.

- PPi + Biotinyl-5-AMP → ATP + H+ + BIOT in the cytosol. Biotin:CoA ligase (AMP-forming) (EC 6.2.1.11, 6.3.4.9, 6.3.4.10, 6.3.4.11, 6.3.4.15), no gene assigned.
- ATP + CO2 + 7-8-Diaminononanoate → ADP + Phosphate + 3 H+ + Dethiobiotin in the cytosol. 7,8-Diaminononanoate:carbon-dioxide cyclo-ligase (EC 6.3.3.3), no gene assigned.
- 7-8-Diaminononanoate + S-Adenosyl-4-methylthio-2-oxobutanoate → S-Adenosyl-L-methionine + 8-Amino-7-oxononanoate in the cytosol. S-Adenosyl-L-methionine:8-amino-7-oxononanoate aminotransferase (EC 2.6.1.62), no gene assigned.
- Biotinyl-5-AMP + Apo-[carboxylase] → AMP + Holo-[carboxylase] in the cytosol. Biotinyl-5'-AMP:apo-[carboxylase] ligase (AMP-forming) (EC 6.3.4.9, 6.3.4.10, 6.3.4.11, 6.3.4.15), no gene assigned.

Subsystem: Biotin metabolism